Pathway: Sesquiterpenoid and triterpenoid biosynthesis - Streptomyces sp. RLB1-33
KEGG pathway strl00909
Organism: Streptomyces sp. RLB1-33 (Prokaryotes > Bacteria > Actinomycetota > Streptomyces)
Projected from a reference pathway through KEGG orthologs, so not all of it need apply to this organism.
Class: Metabolism > Metabolism of terpenoids and polyketides

[Reactions]
  Squalene <=> Diploptene (R07322, EC 5.4.99.17). Catalysed by squalene-hopene/tetraprenyl-beta-curcumene cyclase: shc (HEP84_43725), HEP84_46950.
  Squalene => Diplopterol. Squalene + H2O <=> Diplopterol (R07323, EC 4.2.1.129). Catalysed by squalene-hopene/tetraprenyl-beta-curcumene cyclase: shc, HEP84_46950.
  trans,trans-Farnesyl diphosphate => (1E,4S,5E,7R)-Germacra-1(10),5-dien-11-ol. trans,trans-Farnesyl diphosphate + H2O <=> (1E,4S,5E,7R)-Germacra-1(10),5-dien-11-ol + Diphosphate (R07647, EC 4.2.3.22). Catalysed by germacradienol/geosmin synthase: cyc2 (HEP84_38420).
  (1E,4S,5E,7R)-Germacra-1(10),5-dien-11-ol => Geosmin. (1E,4S,5E,7R)-Germacra-1(10),5-dien-11-ol + H2O <=> Geosmin + Acetone (R09487, EC 4.1.99.16). Catalysed by germacradienol/geosmin synthase: cyc2.
  trans,trans-Farnesyl diphosphate => (-)-Germacrene D. trans,trans-Farnesyl diphosphate <=> (-)-Germacrene D + Diphosphate (R07648, EC 4.2.3.75). Catalysed by germacradienol/geosmin synthase: cyc2.
  trans,trans-Farnesyl diphosphate => (+)-epi-Isozizaene. trans,trans-Farnesyl diphosphate <=> (+)-epi-Isozizaene + Diphosphate (R07830, EC 4.2.3.37). Catalysed by epi-isozizaene synthase: cyc1 (HEP84_33525).
  (+)-epi-Isozizaene => (5S)-Albaflavenol. (+)-epi-Isozizaene + 2 Reduced [2Fe-2S] ferredoxin + 2 H+ + Oxygen <=> (5S)-Albaflavenol + 2 Oxidized [2Fe-2S] ferredoxin + H2O (R08851, EC 1.14.15.39). Catalysed by epi-isozizaene 5-monooxygenase / beta-farnesene synthase: HEP84_33530.
  (5S)-Albaflavenol => Albaflavenone. (5S)-Albaflavenol + 2 Reduced [2Fe-2S] ferredoxin + 2 H+ + Oxygen <=> Albaflavenone + 2 Oxidized [2Fe-2S] ferredoxin + 2 H2O (R08852, EC 1.14.15.39). Catalysed by epi-isozizaene 5-monooxygenase / beta-farnesene synthase: HEP84_33530.
  (5S)-Albaflavenol => Albaflavenone. (5R)-Albaflavenol + 2 Reduced [2Fe-2S] ferredoxin + 2 H+ + Oxygen <=> Albaflavenone + 2 Oxidized [2Fe-2S] ferredoxin + 2 H2O (R08854, EC 1.14.15.39). Catalysed by epi-isozizaene 5-monooxygenase / beta-farnesene synthase: HEP84_33530.
  (+)-epi-Isozizaene => (5S)-Albaflavenol. (+)-epi-Isozizaene + 2 Reduced [2Fe-2S] ferredoxin + 2 H+ + Oxygen <=> (5R)-Albaflavenol + 2 Oxidized [2Fe-2S] ferredoxin + H2O (R08853, EC 1.14.15.39). Catalysed by epi-isozizaene 5-monooxygenase / beta-farnesene synthase: HEP84_33530.
  trans,trans-Farnesyl diphosphate => beta-Farnesene. trans,trans-Farnesyl diphosphate <=> beta-Farnesene + Diphosphate (R08695, EC 4.2.3.47). Catalysed by epi-isozizaene 5-monooxygenase / beta-farnesene synthase: HEP84_33530.
